Carbon fixation pathways in prokaryotes - Methanosarcina siciliae T4/M
KEGG pathway msw00720
Organism: Methanosarcina siciliae T4/M (Prokaryotes > Archaea > Methanobacteriota > Methanosarcina)
Projected from a reference pathway through KEGG orthologs, so not all of it need apply to this organism.
Class: Metabolism > Energy metabolism

Carbon fixation is an important pathway for autotrophs living in various environments. Plants and cyanobacteria fix CO2 as organic compounds using solar energy mainly by the reductive pentose phosphate cycle (also called Calvin cycle, Calvin-Benson cycle, or Calvin-Benson-Bassham cycle). There are, at least, five additional carbon fixation pathways known to exist in autotrophic bacteria and archaea, which differ in reducing compounds, energy source, and oxygen sensitivity of enzymes. (i) The reductive citric acid cycle (Arnon-Buchanan cycle) is found in microaerophiles and anaerobes, such as green sulfur bacteria. In one complete turn of this cycle, four molecules of CO2 are fixed by the enzymes that are sensitive to oxygen, resulting in the production of one molecule of oxaloacetate, which is itself an intermediate of the cycle. (ii) The reductive acetyl-CoA pathway (Wood-Ljungdahl pathway) is found in strictly anaerobic bacteria and archaea (Proteobacteria, Planctomycetes, Spirochaetes, and Euryarchaeota), some of which are methane-forming. A bifunctional enzyme, carbon monoxide dehydrogenase/acetyl-CoA synthase, catalyzes the reactions from CO2 to CO and from CO2 to a methyl group, and then to generate acetyl-CoA. (iii) The 3-hydroxypropionate bicycle is found in some green non-sulphur bacteria of the family Chloroflexaceae. In one complete turn of this bicycle, three molecules of bicarbonate are converted into one molecule of pyruvate. In addition, this bicycle provides the secondary benefit of useful intermediates for biosynthesis: acetyl-CoA, glyoxylate, and succinyl-CoA. (iv) The hydroxypropionate-hydroxybutyrate cycle is found in aerobic Crenarchaeota, Acidianus, Metallosphaera, and Sulfolobales. Some of the intermediates and the carboxylation reactions are the same as in the 3-hydroxypropionate bicycle. One complete turn of this cycle generates two molecules of acetyl-CoA, one of which is reutilized in the the cycle and the other is removed for cell material biosynthesis. (v) The dicarboxylate-hydroxybutyrate cycle was named after its intermediates: succinate (a kind of dicarboxylate) and hydroxybutyrate. This cycle has been found only in Ignicoccus hospitals, a strictly anaerobic hyperthermophilic archaea. Recent genome study suggests that this cycle may exist in Desulfurococcales (to which Ignicoccus belongs) and Thermoproteales (a taxon close to the origin of archaea). The first half of the cycle, from acetyl-CoA to succinate-CoA, corresponds to the reductive citric acid cycle and the latter half of the cycle, from succinate-CoA to two molecules of acetyl-CoA, corresponds to the hydroxypropionate-hydroxybutyrate cycle.

## Phosphate acetyltransferase-acetate kinase pathway, acetyl-CoA => acetate (module M00579, complete in this genome)
1) Acetyl-CoA <=> Acetyl phosphate. Acetyl-CoA + Orthophosphate <=> CoA + Acetyl phosphate (R00230, EC 2.3.1.8). Catalysed by phosphate acetyltransferase: MSSIT_1070.
2) Acetyl phosphate <=> Acetate. ATP + Acetate <=> ADP + Acetyl phosphate (R00315, EC 2.7.2.1). Catalysed by acetate kinase: MSSIT_1069.

## Reductive citrate cycle (Arnon-Buchanan cycle) (module M00173, partly present)
1) Acetyl-CoA => Pyruvate. 2 Reduced ferredoxin + Acetyl-CoA + CO2 + 2 H+ <=> 2 Oxidized ferredoxin + Pyruvate + CoA (R01196, EC 1.2.7.1, 1.2.7.11). Catalysed by pyruvate ferredoxin oxidoreductase alpha subunit: MSSIT_3923; pyruvate ferredoxin oxidoreductase beta subunit: MSSIT_3922, MSSIT_2114; pyruvate ferredoxin oxidoreductase delta subunit: MSSIT_3924; pyruvate ferredoxin oxidoreductase gamma subunit: MSSIT_3925; 2-oxoglutarate/2-oxoacid ferredoxin oxidoreductase subunit alpha: MSSIT_2644; 2-oxoglutarate/2-oxoacid ferredoxin oxidoreductase subunit beta: MSSIT_2643.
2) Pyruvate => Phosphoenolpyruvate. ATP + Pyruvate + H2O <=> AMP + Phosphoenolpyruvate + Orthophosphate (R00199, EC 2.7.9.2). Catalysed by pyruvate, water dikinase: MSSIT_1999. Alternatively: ATP + Pyruvate + Orthophosphate <=> AMP + Phosphoenolpyruvate + Diphosphate (R00206, EC 2.7.9.1). Catalysed by pyruvate, orthophosphate dikinase: MSSIT_0521.
3) Phosphoenolpyruvate => Oxaloacetate. Orthophosphate + Oxaloacetate <=> H2O + Phosphoenolpyruvate + CO2 (R00345, EC 4.1.1.31). Catalysed by phosphoenolpyruvate carboxylase: MSSIT_2805.
Alternative to steps 2-3: Pyruvate => Oxaloacetate. ATP + Pyruvate + HCO3- <=> ADP + Orthophosphate + Oxaloacetate (R00344, EC 6.4.1.1). Catalysed by pyruvate carboxylase subunit A: MSSIT_0594; pyruvate carboxylase subunit B: MSSIT_0593.
4) Oxaloacetate => (S)-Malate. (S)-Malate + NAD+ <=> Oxaloacetate + NADH + H+ (R00342, EC 1.1.1.37). Catalysed by malate dehydrogenase: MSSIT_0729.
5) (S)-Malate <=> Fumarate. (S)-Malate <=> Fumarate + H2O (R01082, EC 4.2.1.2). Catalysed by fumarate hydratase subunit alpha: MSSIT_1356; fumarate hydratase subunit beta: MSSIT_1355.
6) Fumarate <=> Succinate. Reaction R02164 or R00402. No gene is listed for this step.
7) Succinate => Succinyl-CoA. Reaction R00405. No gene is listed for this step.
8) Succinyl-CoA => 2-Oxoglutarate. 2 Reduced ferredoxin + Succinyl-CoA + CO2 + 2 H+ <=> 2 Oxidized ferredoxin + 2-Oxoglutarate + CoA (R01197, EC 1.2.7.11, 1.2.7.3). Catalysed by 2-oxoglutarate/2-oxoacid ferredoxin oxidoreductase subunit alpha: MSSIT_2644; 2-oxoglutarate/2-oxoacid ferredoxin oxidoreductase subunit beta: MSSIT_2643.
9) 2-Oxoglutarate => Isocitrate. Reaction R00267. No gene is listed for this step.
10) Isocitrate => cis-Aconitate. Isocitrate <=> cis-Aconitate + H2O (R01900, EC 4.2.1.3). Catalysed by aconitate hydratase: MSSIT_0207.
11) cis-Aconitate => Citrate. Citrate <=> cis-Aconitate + H2O (R01325, EC 4.2.1.3). Catalysed by aconitate hydratase: MSSIT_0207.
12) Citrate => (3S)-Citryl-CoA. Reaction R01322. No gene is listed for this step.
13) (3S)-Citryl-CoA => Oxaloacetate + Acetyl-CoA. Reaction R00354. No gene is listed for this step.

## Further reactions
Acetoacetyl-CoA => Acetyl-CoA. 2 Acetyl-CoA <=> CoA + Acetoacetyl-CoA (R00238, EC 2.3.1.9). Catalysed by acetyl-CoA C-acetyltransferase: MSSIT_3384.
CO2 => CO. CO + H2O + 2 Oxidized ferredoxin <=> CO2 + 2 Reduced ferredoxin + 2 H+ (R07157, EC 1.2.7.4). Catalysed by anaerobic carbon-monoxide dehydrogenase iron sulfur subunit: MSSIT_1290; anaerobic carbon-monoxide dehydrogenase catalytic subunit: MSSIT_0920.
10-Formyltetrahydrofolate => 5,10-Methenyltetrahydrofolate. 5,10-Methenyltetrahydrofolate + H2O <=> 10-Formyltetrahydrofolate + H+ (R01655, EC 3.5.4.9). Catalysed by methylenetetrahydrofolate dehydrogenase (NADP+) / methenyltetrahydrofolate cyclohydrolase: MSSIT_1098.
5,10-Methenyltetrahydrofolate => 5,10-Methylenetetrahydrofolate. 5,10-Methylenetetrahydrofolate + NADP+ <=> 5,10-Methenyltetrahydrofolate + NADPH (R01220, EC 1.5.1.5). Catalysed by methylenetetrahydrofolate dehydrogenase (NADP+) / methenyltetrahydrofolate cyclohydrolase: MSSIT_1098.
5,10-Methylenetetrahydrofolate => 5-Methyltetrahydrofolate. 5-Methyltetrahydrofolate + NAD+ <=> 5,10-Methylenetetrahydrofolate + NADH + H+ (R07168, EC 1.5.1.54). Catalysed by methylenetetrahydrofolate reductase (NADH): MSSIT_1101.
CO + 5-Methyltetrahydrofolate => Acetyl-CoA + Tetrahydrofolate. Tetrahydrofolate + Acetyl-CoA <=> 5-Methyltetrahydrofolate + CoA + CO (R10243, EC 2.1.1.258, 2.3.1.169). Catalysed by acetyl-CoA decarbonylase/synthase, CODH/ACS complex subunit delta: MSSIT_3045, MSSIT_3213; acetyl-CoA decarbonylase/synthase, CODH/ACS complex subunit gamma: MSSIT_3046, MSSIT_3214.
Acetate => Acetyl-CoA. ATP + Acetate + CoA <=> AMP + Diphosphate + Acetyl-CoA (R00235, EC 6.2.1.1). Catalysed by acetyl-CoA synthetase: MSSIT_1428.

## Compounds on the reference map, across all species
CO2; Pyruvate; Acetyl-CoA; 2-Oxoglutarate; Acetate; Oxaloacetate; Succinate; Glyoxylate; Formate; Phosphoenolpyruvate; Malonyl-CoA; Succinyl-CoA; Propanoyl-CoA; Tetrahydrofolate; Fumarate; 5,10-Methylenetetrahydrofolate; (S)-Malate; Citrate; 3-Oxopropanoate; Acetyl phosphate; Succinate semialdehyde; 10-Formyltetrahydrofolate; CO; HCO3-; Isocitrate; Acetoacetyl-CoA; cis-Aconitate; 5-Methyltetrahydrofolate; 5,10-Methenyltetrahydrofolate; (3S)-Citryl-CoA; (S)-Methylmalonyl-CoA; Crotonoyl-CoA; Propenoyl-CoA; 4-Hydroxybutanoic acid; (3S)-Citramalyl-CoA; 3-Hydroxypropanoate; (S)-3-Hydroxybutanoyl-CoA; (R)-Methylmalonyl-CoA; L-Malyl-CoA; 3-Hydroxypropionyl-CoA; L-erythro-3-Methylmalyl-CoA; 2-Methylfumaryl-CoA; 4-Hydroxybutyryl-CoA; 3-Methylfumaryl-CoA

## Modules complete in this genome
Phosphate acetyltransferase-acetate kinase pathway, acetyl-CoA => acetate (M00579)

## Related pathways
Carbon fixation by Calvin cycle
